# Propanoate metabolism - Sorangium cellulosum So ce56
KEGG pathway scl00640
Organism: Sorangium cellulosum So ce56 (Prokaryotes > Bacteria > Myxococcota > Sorangium)
Derived from the reference map by orthology, which does not show that the pathway is active here.
Class: Metabolism > Carbohydrate metabolism

Propanoyl-CoA metabolism, propanoyl-CoA => succinyl-CoA (module M00741, partly present):
1. Propanoyl-CoA => (S)-Methylmalonyl-CoA. Reaction R01859. No gene is listed for this step.
2. (S)-Methylmalonyl-CoA <=> (R)-Methylmalonyl-CoA. (R)-Methylmalonyl-CoA <=> (S)-Methylmalonyl-CoA (R02765, EC 5.1.99.1). Catalysed by methylmalonyl-CoA/ethylmalonyl-CoA epimerase: epi (sce2715).
3. (R)-Methylmalonyl-CoA <=> Succinyl-CoA (R00833, EC 5.4.99.2). Catalysed by methylmalonyl-CoA mutase: mcm (sce2716); methylmalonyl-CoA mutase, N-terminal domain: sce7549; methylmalonyl-CoA mutase, C-terminal domain: sce1655.

Further reactions:
* Propanoyl-CoA <=> Propenoyl-CoA. Electron-transferring flavoprotein + Propanoyl-CoA <=> Reduced electron-transferring flavoprotein + Propenoyl-CoA (R04432, EC 1.3.8.1). Catalysed by butyryl-CoA dehydrogenase: sce1166.
* Propenoyl-CoA <=> 3-Hydroxypropionyl-CoA. 3-Hydroxypropionyl-CoA <=> Propenoyl-CoA + H2O (R03045, EC 4.2.1.17). Catalysed by 3-hydroxyacyl-CoA dehydrogenase / enoyl-CoA hydratase / 3-hydroxybutyryl-CoA epimerase: sce0048.
* 3-Oxopropanoate => Acetyl-CoA. 3-Oxopropanoate + CoA + NAD+ <=> Acetyl-CoA + CO2 + NADH + H+ (R00705, EC 1.2.1.18, 1.2.1.27). Catalysed by malonate-semialdehyde dehydrogenase (acetylating) / methylmalonate-semialdehyde dehydrogenase: mmsA (sce6401).
* 3-Oxopropanoate => Acetyl-CoA. 3-Oxopropanoate + CoA + NADP+ <=> Acetyl-CoA + CO2 + NADPH + H+ (R00706, EC 1.2.1.18). Catalysed by malonate-semialdehyde dehydrogenase (acetylating) / methylmalonate-semialdehyde dehydrogenase: mmsA.
* (Z)-But-2-ene-1,2,3-tricarboxylate <=> (2S,3R)-3-Hydroxybutane-1,2,3-tricarboxylate. (2S,3R)-3-Hydroxybutane-1,2,3-tricarboxylate <=> (Z)-But-2-ene-1,2,3-tricarboxylate + H2O (R04425, EC 4.2.1.99). Catalysed by aconitate hydratase A / 2-methylisocitrate dehydratase: acnA (sce8137).
* (2S,3R)-3-Hydroxybutane-1,2,3-tricarboxylate <=> Succinate. (2S,3R)-3-Hydroxybutane-1,2,3-tricarboxylate <=> Pyruvate + Succinate (R00409, EC 4.1.3.30). Catalysed by isocitrate/methylisocitrate lyase: aceA (sce8726).
* Propanoyl-CoA <=> Propionyladenylate. Propionyladenylate + CoA <=> AMP + Propanoyl-CoA (R00926, EC 6.2.1.1). Catalysed by acetyl-CoA synthetase: acs (sce7927).
* Propionyladenylate <=> Propanoate. ATP + Propanoate <=> Diphosphate + Propionyladenylate (R01354, EC 6.2.1.1). Catalysed by acetyl-CoA synthetase: acs.
* Enzyme N6-(dihydrolipoyl)lysine => Enzyme N6-(lipoyl)lysine. Enzyme N6-(dihydrolipoyl)lysine + NAD+ <=> Enzyme N6-(lipoyl)lysine + NADH + H+ (R07618, EC 1.8.1.4). Catalysed by dihydrolipoyl dehydrogenase: pdhD (sce8000).
* beta-Alanine <=> 3-Oxopropanoate. beta-Alanine + 2-Oxoglutarate <=> 3-Oxopropanoate + L-Glutamate (R00908, EC 2.6.1.19). Catalysed by 4-aminobutyrate aminotransferase / (S)-3-amino-2-methylpropionate transaminase / 5-aminovalerate transaminase: gabT2 (sce8625); 4-aminobutyrate aminotransferase / (S)-3-amino-2-methylpropionate transaminase: sce9190, sce9194.
* Acetyl-CoA => Malonyl-CoA. ATP + Acetyl-CoA + HCO3- <=> ADP + Orthophosphate + Malonyl-CoA (R00742, EC 6.4.1.2). Catalysed by acetyl-CoA carboxylase, biotin carboxylase subunit: accC1 (sce3922); acetyl-CoA carboxylase carboxyl transferase subunit alpha: accA (sce7615); acetyl-CoA carboxylase carboxyl transferase subunit beta: accD (sce5786); acetyl-CoA carboxylase biotin carboxyl carrier protein: sce3699, accB (sce3923).
* (S)-Methylmalonate semialdehyde => Propanoyl-CoA. (S)-Methylmalonate semialdehyde + CoA + NAD+ <=> Propanoyl-CoA + CO2 + NADH + H+ (R00935, EC 1.2.1.27). Catalysed by malonate-semialdehyde dehydrogenase (acetylating) / methylmalonate-semialdehyde dehydrogenase: mmsA.
* Succinate <=> Succinyl-CoA. ATP + Succinate + CoA <=> ADP + Orthophosphate + Succinyl-CoA (R00405, EC 6.2.1.5). Catalysed by succinyl-CoA synthetase alpha subunit: sucD (sce9141); succinyl-CoA synthetase beta subunit: sucC (sce9142).
* 2-Hydroxybutanoic acid <=> 2-Oxobutanoate. 2-Hydroxybutanoic acid + NAD+ <=> 2-Oxobutanoate + NADH + H+ (R01000, EC 1.1.1.27). Catalysed by L-lactate dehydrogenase: ldh (sce5245).
